# Polyketide sugar unit biosynthesis - Sulfitobacter sp. TCYB15
KEGG pathway suly00523
Organism: Sulfitobacter sp. TCYB15 (Prokaryotes > Bacteria > Alphaproteobacteria > Sulfitobacter)
Genes are placed on KEGG's reference pathway by orthology. The organism may not use every step.
Only part of this genome's gene assignments is listed here.
Class: Metabolism > Metabolism of terpenoids and polyketides

dTDP-L-Rha biosynthesis, Glc-1P => dTDP-L-Rha (module M00793, complete in this genome):
1. D-Glucose 1-phosphate => dTDP-glucose. dTTP + D-Glucose 1-phosphate <=> Diphosphate + dTDP-glucose (R02328, EC 2.7.7.24). Catalysed by glucose-1-phosphate thymidylyltransferase: rfbA (ABM428_17485).
2. dTDP-glucose => dTDP-4-oxo-6-deoxy-D-glucose. dTDP-glucose <=> dTDP-4-oxo-6-deoxy-D-glucose + H2O (R06513, EC 4.2.1.46). Catalysed by dTDP-glucose 4,6-dehydratase: rfbB (ABM428_17495).
3. dTDP-4-oxo-6-deoxy-D-glucose <=> dTDP-4-dehydro-beta-L-rhamnose (R06514, EC 5.1.3.13). Catalysed by dTDP-4-dehydrorhamnose 3,5-epimerase: rfbC (ABM428_17500).
4. dTDP-4-dehydro-beta-L-rhamnose => dTDP-L-rhamnose. dTDP-L-rhamnose + NADP+ <=> dTDP-4-dehydro-beta-L-rhamnose + NADPH + H+ (R02777, EC 1.1.1.133). Catalysed by dTDP-4-dehydrorhamnose reductase: rfbD (ABM428_17490).

Modules complete in this genome:
dTDP-L-Rha biosynthesis, Glc-1P => dTDP-L-Rha (M00793)
